KBase model GCF_000015505.1: Glycerophospholipid metabolism
Organism: Polaromonas naphthalenivorans CJ2
104 reactions and 16 genes.
The model file names no subsystems; reactions are grouped by the subsystem or pathway that their identifiers have in BiGG, VMH, KEGG or MetaCyc, so a group may be only a fragment of its pathway.

- H2O + 1-Acyl-sn-glycero-3-phosphoethanolamine hexadec-9-enoyl ⇌ H+ + Glycerophosphoethanolamine + hexadecenoate in the cytosol. Lysophospholipase L1 (2-acylglycerophosphoethanolamine, n-C16:1) (periplasm) (EC 3.1.1.5), encoded by PNAP_RS09150.
- H2O + 2-Acyl-sn-glycero-3-phosphoethanolamine dodecanoyl ⇌ H+ + Glycerophosphoethanolamine + ddca in the cytosol. Lysophospholipase L2 (2-acylglycerophosphoethanolamine, n-C12:0) (EC 3.1.1.5), encoded by PNAP_RS09150.
- H2O + L-2-Lysophosphatidylethanolamine ⇌ H+ + Glycerophosphoethanolamine + octadecenoate in the cytosol. Lysophospholipase L1 (2-acylglycerophosphoethanolamine, n-C18:1) (periplasm) (EC 3.1.1.5), encoded by PNAP_RS09150.
- H2O + 2-Acyl-sn-glycero-3-phosphoethanolamine (n-C16:0) ⇌ H+ + Palmitate + Glycerophosphoethanolamine in the cytosol. Lysophospholipase L2 (2-acylglycerophosphoethanolamine, n-C16:0) (EC 3.1.1.5), encoded by PNAP_RS09150.
- H2O + 1-hexadecanoyl-sn-glycerol 3-phosphate ⇌ 2 H+ + Glycerol-3-phosphate + Palmitate in the cytosol. Lysophospholipase L1 (2-acylglycerophosphotidate, n-C16:0) (periplasm) (EC 3.1.1.5), encoded by PNAP_RS09150.
- H2O + 2-dodecanoyl-sn-glycerol 3-phosphate ⇌ 2 H+ + Glycerol-3-phosphate + ddca in the cytosol. Lysophospholipase L2 (2-acylglycerophosphotidate, n-C12:0) (EC 3.1.1.5), encoded by PNAP_RS09150.
- H2O + 1-dodecanoyl-sn-glycerol 3-phosphate ⇌ H+ + Glycerol-3-phosphate + ddca in the cytosol. Lysophospholipase L1 (2-acylglycerophosphotidate, n-C12:0) (periplasm) (EC 3.1.1.5), encoded by PNAP_RS09150.
- H2O + 2-octadec-11-enoyl-sn-glycerol 3-phosphate ⇌ 2 H+ + Glycerol-3-phosphate + octadecenoate in the cytosol. Lysophospholipase L2 (2-acylglycerophosphotidate, n-C18:1) (EC 3.1.1.5), encoded by PNAP_RS09150.
- H2O + 1-octadec-11-enoyl-sn-glycerol 3-phosphate ⇌ 2 H+ + Glycerol-3-phosphate + octadecenoate in the cytosol. Lysophospholipase L1 (2-acylglycerophosphotidate, n-C18:1) (periplasm) (EC 3.1.1.5), encoded by PNAP_RS09150.
- NADP + Glycerol-3-phosphate ⇌ NADPH + H+ + Glycerone-phosphate in the cytosol. sn-Glycerol-3-phosphate:NADP+ 2-oxidoreductase (EC 1.1.1.94), encoded by PNAP_RS04640.
- NAD + Glycerol-3-phosphate ⇌ NADH + H+ + Glycerone-phosphate in the cytosol. sn-Glycerol-3-phosphate:NAD+ 2-oxidoreductase (EC 1.1.1.8, 1.1.1.94), encoded by PNAP_RS04640.
- H+ + Glycerol-3-phosphate + Octadecanoyl-ACP → ACP + 1-octadecanoyl-sn-glycerol 3-phosphate in the cytosol. glycerol-3-phosphate acyltransferase (C18:0) (EC 2.3.1.15), encoded by PNAP_RS15390 and PNAP_RS05375.
- H2O + 1-octadecanoyl-sn-glycerol 3-phosphate ⇌ H+ + Glycerol-3-phosphate + ocdca in the cytosol. Lysophospholipase L1 (2-acylglycerophosphotidate, n-C18:0) (periplasm) (EC 3.1.1.5), encoded by PNAP_RS09150.
- Glycerol-3-phosphate + CDP-1,2-dihexadecanoylglycerol ⇌ CMP + Phosphatidylglycerophosphate dihexadecanoyl in the cytosol. Phosphatidylglycerol synthase (n-C16:0) (EC 2.7.8.5), encoded by PNAP_RS08130.
- H2O + Phosphatidylglycerophosphate dihexadecanoyl → Phosphate + H+ + Phosphatidylglycerol dihexadecanoyl in the cytosol. phosphatidylglycerol phosphate phosphatase (n-C16:0) (EC 3.1.3.27), encoded by PNAP_RS18325 or PNAP_RS17685.
- Glycerol-3-phosphate + CDP-1,2-dioctadec-11-enoylglycerol ⇌ CMP + Phosphatidylglycerophosphate dioctadec-11-enoyl in the cytosol. Phosphatidylglycerol synthase (n-C18:1) (EC 2.7.8.5), encoded by PNAP_RS08130.
- H2O + Phosphatidylglycerophosphate dioctadec-11-enoyl → Phosphate + H+ + Phosphatidylglycerol dioctadec-11-enoyl in the cytosol. phosphatidylglycerol phosphate phosphatase (n-C18:1) (EC 3.1.3.27), encoded by PNAP_RS18325 or PNAP_RS17685.
- H2O + 2-octadecanoyl-sn-glycerol 3-phosphate ⇌ 2 H+ + Glycerol-3-phosphate + ocdca in the cytosol. Lysophospholipase L2 (2-acylglycerophosphotidate, n-C18:0) (EC 3.1.1.5), encoded by PNAP_RS09150.
- H2O + 2-hexadec-9-enoyl-sn-glycerol 3-phosphate ⇌ 2 H+ + Glycerol-3-phosphate + hexadecenoate in the cytosol. Lysophospholipase L2 (2-acylglycerophosphotidate, n-C16:1) (EC 3.1.1.5), encoded by PNAP_RS09150.
- Glycerol-3-phosphate + Dodecanoyl-ACP → ACP + 1-dodecanoyl-sn-glycerol 3-phosphate in the cytosol. glycerol-3-phosphate acyltransferase (C12:0) (EC 2.3.1.15), encoded by PNAP_RS15390 and PNAP_RS05375.
- H+ + Dodecanoyl-ACP + 1-dodecanoyl-sn-glycerol 3-phosphate → ACP + 1,2-didodecanoyl-sn-glycerol 3-phosphate in the cytosol. 1-tetradecanoyl-sn-glycerol 3-phosphate O-acyltransferase (n-C12:0) (EC 2.3.1.51), encoded by PNAP_RS16700.
- CTP + 1,2-didodecanoyl-sn-glycerol 3-phosphate ⇌ PPi + H+ + CDP-1,2-didodecanoylglycerol in the cytosol. CDP-diacylglycerol synthetase (n-C12:0) (EC 2.7.7.41), encoded by PNAP_RS08825.
- L-Serine + CDP-1,2-didodecanoylglycerol → CMP + 2 H+ + phosphatidylserine didodecanoyl in the cytosol. Phosphatidylserine syntase (n-C12:0) (EC 2.7.8.8), encoded by PNAP_RS08595 and PNAP_RS03735.
- 2 H+ + phosphatidylserine didodecanoyl ⇌ CO2 + phosphatidylethanolamine didodecanoyl in the cytosol. Phosphatidylserine decarboxylase (n-C12:0) (EC 4.1.1.65), encoded by PNAP_RS20375.
- Glycerol-3-phosphate + CDP-1,2-didodecanoylglycerol ⇌ CMP + Phosphatidylglycerophosphate didodecanoyl in the cytosol. Phosphatidylglycerol synthase (n-C12:0) (EC 2.7.8.5), encoded by PNAP_RS08130.
- H2O + Phosphatidylglycerophosphate didodecanoyl → Phosphate + H+ + Phosphatidylglycerol didodecanoyl in the cytosol. phosphatidylglycerol phosphate phosphatase (n-C14:0) (EC 3.1.3.27), encoded by PNAP_RS18325 or PNAP_RS17685.
- ATP + 1,2-Diacyl-sn-glycerol didodecanoyl ⇌ ADP + 1,2-didodecanoyl-sn-glycerol 3-phosphate in the cytosol. diacylglycerol kinase (n-C12:0) (EC 2.7.1.107), encoded by PNAP_RS08555.
- Glycerol-3-phosphate + CDP-1,2-dioctadecanoylglycerol ⇌ CMP + Phosphatidylglycerophosphate dioctadecanoyl in the cytosol. Phosphatidylglycerol synthase (n-C18:0) (EC 2.7.8.5), encoded by PNAP_RS08130.
- H2O + Phosphatidylglycerophosphate dioctadecanoyl → Phosphate + H+ + Phosphatidylglycerol dioctadecanoyl in the cytosol. phosphatidylglycerol phosphate phosphatase (n-C18:0) (EC 3.1.3.27), encoded by PNAP_RS18325 or PNAP_RS17685.
- H2O + 2-hexadecanoyl-sn-glycerol 3-phosphate ⇌ 2 H+ + Glycerol-3-phosphate + Palmitate in the cytosol. Lysophospholipase L2 (2-acylglycerophosphotidate, n-C16:0) (EC 3.1.1.5), encoded by PNAP_RS09150.
- Glycerol-3-phosphate + Myristoyl-ACP → ACP + 1-tetradecanoyl-sn-glycerol 3-phosphate in the cytosol. glycerol-3-phosphate acyltransferase (C14:0) (EC 2.3.1.15), encoded by PNAP_RS15390 and PNAP_RS05375.
- H+ + Myristoyl-ACP + 1-tetradecanoyl-sn-glycerol 3-phosphate → ACP + 1,2-ditetradecanoyl-sn-glycerol 3-phosphate in the cytosol. 1-tetradecanoyl-sn-glycerol 3-phosphate O-acyltransferase (n-C14:0) (EC 2.3.1.51), encoded by PNAP_RS16700.
- CTP + 1,2-ditetradecanoyl-sn-glycerol 3-phosphate ⇌ PPi + H+ + CDP-1,2-ditetradecanoylglycerol in the cytosol. CDP-diacylglycerol synthetase (n-C14:0) (EC 2.7.7.41), encoded by PNAP_RS08825.
- L-Serine + CDP-1,2-ditetradecanoylglycerol → CMP + 2 H+ + phosphatidylserine ditetradecanoyl in the cytosol. Phosphatidylserine syntase (n-C14:0) (EC 2.7.8.8), encoded by PNAP_RS08595 and PNAP_RS03735.
- 2 H+ + phosphatidylserine ditetradecanoyl ⇌ CO2 + phosphatidylethanolamine ditetradecanoyl in the cytosol. Phosphatidylserine decarboxylase (n-C14:0) (EC 4.1.1.65), encoded by PNAP_RS20375.
- Glycerol-3-phosphate + CDP-1,2-ditetradecanoylglycerol ⇌ CMP + Phosphatidylglycerophosphate ditetradecanoyl in the cytosol. Phosphatidylglycerol synthase (n-C14:0) (EC 2.7.8.5), encoded by PNAP_RS08130.
- H2O + Phosphatidylglycerophosphate ditetradecanoyl → Phosphate + H+ + Phosphatidylglycerol ditetradecanoyl in the cytosol. phosphatidylglycerol phosphate phosphatase (n-C14:0) (EC 3.1.3.27), encoded by PNAP_RS18325 or PNAP_RS17685.
- ATP + 1,2-Diacyl-sn-glycerol ditetradecanoyl ⇌ ADP + 1,2-ditetradecanoyl-sn-glycerol 3-phosphate in the cytosol. diacylglycerol kinase (n-C14:0) (EC 2.7.1.107), encoded by PNAP_RS08555.
- H2O + 1-tetradecanoyl-sn-glycerol 3-phosphate ⇌ H+ + Glycerol-3-phosphate + Myristic acid in the cytosol. Lysophospholipase L1 (2-acylglycerophosphotidate, n-C14:0) (periplasm) (EC 3.1.1.5), encoded by PNAP_RS09150.
- 2 H+ + Glycerol-3-phosphate + Octadecenoyl-ACP → ACP + 1-octadec-11-enoyl-sn-glycerol 3-phosphate in the cytosol. glycerol-3-phosphate acyltransferase (C18:1) (EC 2.3.1.15), encoded by PNAP_RS15390 and PNAP_RS05375.
- H+ + Octadecenoyl-ACP + 1-octadec-11-enoyl-sn-glycerol 3-phosphate → ACP + 1,2-dioctadec-11-enoyl-sn-glycerol 3-phosphate in the cytosol. 1-octadec-7-enoyl-sn-glycerol 3-phosphate O-acyltransferase (n-C18:1) (EC 2.3.1.51), encoded by PNAP_RS16700.
- ATP + 1,2-Diacyl-sn-glycerol dioctadec-11-enoyl ⇌ ADP + 1,2-dioctadec-11-enoyl-sn-glycerol 3-phosphate in the cytosol. diacylglycerol kinase (n-C18:1) (EC 2.7.1.107), encoded by PNAP_RS08555.
- CTP + 1,2-dioctadec-11-enoyl-sn-glycerol 3-phosphate ⇌ PPi + H+ + CDP-1,2-dioctadec-11-enoylglycerol in the cytosol. CDP-diacylglycerol synthetase (n-C18:1) (EC 2.7.7.41), encoded by PNAP_RS08825.
- L-Serine + CDP-1,2-dioctadec-11-enoylglycerol → CMP + 2 H+ + phosphatidylserine dioctadec-11-enoyl in the cytosol. Phosphatidylserine syntase (n-C18:1) (EC 2.7.8.8), encoded by PNAP_RS08595 and PNAP_RS03735.
- 2 H+ + phosphatidylserine dioctadec-11-enoyl ⇌ CO2 + phosphatidylethanolamine dioctadec-11-enoyl in the cytosol. Phosphatidylserine decarboxylase (n-C18:1) (EC 4.1.1.65), encoded by PNAP_RS20375.
- Glycerol-3-phosphate + CDP-1,2-ditetradec-7-enoylglycerol ⇌ CMP + Phosphatidylglycerophosphate ditetradec-7-enoyl in the cytosol. Phosphatidylglycerol synthase (n-C14:1) (EC 2.7.8.5), encoded by PNAP_RS08130.
- H2O + Phosphatidylglycerophosphate ditetradec-7-enoyl → Phosphate + H+ + Phosphatidylglycerol ditetradec-7-enoyl in the cytosol. phosphatidylglycerol phosphate phosphatase (n-C14:1) (EC 3.1.3.27), encoded by PNAP_RS18325 or PNAP_RS17685.
- H2O + 2-tetradecanoyl-sn-glycerol 3-phosphate ⇌ 2 H+ + Glycerol-3-phosphate + Myristic acid in the cytosol. Lysophospholipase L2 (2-acylglycerophosphotidate, n-C14:0) (EC 3.1.1.5), encoded by PNAP_RS09150.
- 2 H+ + Glycerol-3-phosphate + Tetradecenoyl-ACP → ACP + 1-tetradec-7-enoyl-sn-glycerol 3-phosphate in the cytosol. glycerol-3-phosphate acyltransferase (C14:1) (EC 2.3.1.15), encoded by PNAP_RS15390 and PNAP_RS05375.
- H2O + 1-tetradec-7-enoyl-sn-glycerol 3-phosphate → 2 H+ + Glycerol-3-phosphate + tetradecenoate in the cytosol. Lysophospholipase L1 (2-acylglycerophosphotidate, n-C14:1) (periplasm) (EC 3.1.1.5), encoded by PNAP_RS09150.
- 2 H+ + Glycerol-3-phosphate + Hexadecenoyl-ACP → ACP + 1-hexadec-9-enoyl-sn-glycerol 3-phosphate in the cytosol. glycerol-3-phosphate acyltransferase (C16:1) (EC 2.3.1.15), encoded by PNAP_RS15390 and PNAP_RS05375.
- H+ + Hexadecenoyl-ACP + 1-hexadec-9-enoyl-sn-glycerol 3-phosphate → ACP + 1,2-dihexadec-9-enoyl-sn-glycerol 3-phosphate in the cytosol. 1-hexadec-7-enoyl-sn-glycerol 3-phosphate O-acyltransferase (n-C16:1) (EC 2.3.1.51), encoded by PNAP_RS16700.
- CTP + 1,2-dihexadec-9-enoyl-sn-glycerol 3-phosphate ⇌ PPi + H+ + CDP-1,2-dihexadec-9-enoylglycerol in the cytosol. CDP-diacylglycerol synthetase (n-C16:1) (EC 2.7.7.41), encoded by PNAP_RS08825.
- L-Serine + CDP-1,2-dihexadec-9-enoylglycerol → CMP + 2 H+ + phosphatidylserine dihexadec-9-enoyl in the cytosol. Phosphatidylserine syntase (n-C16:1) (EC 2.7.8.8), encoded by PNAP_RS08595 and PNAP_RS03735.
- 2 H+ + phosphatidylserine dihexadec-9-enoyl ⇌ CO2 + phosphatidylethanolamine dihexadec-9enoyl in the cytosol. Phosphatidylserine decarboxylase (n-C16:1) (EC 4.1.1.65), encoded by PNAP_RS20375.
- Glycerol-3-phosphate + CDP-1,2-dihexadec-9-enoylglycerol ⇌ CMP + Phosphatidylglycerophosphate dihexadec-9-enoyl in the cytosol. Phosphatidylglycerol synthase (n-C16:1) (EC 2.7.8.5), encoded by PNAP_RS08130.
- H2O + Phosphatidylglycerophosphate dihexadec-9-enoyl → Phosphate + H+ + Phosphatidylglycerol dihexadec-9-enoyl in the cytosol. phosphatidylglycerol phosphate phosphatase (n-C16:1) (EC 3.1.3.27), encoded by PNAP_RS18325 or PNAP_RS17685.
- ATP + 1,2-Diacyl-sn-glycerol dihexadec-9-enoyl ⇌ ADP + 1,2-dihexadec-9-enoyl-sn-glycerol 3-phosphate in the cytosol. diacylglycerol kinase (n-C16:1) (EC 2.7.1.107), encoded by PNAP_RS08555.
- H2O + 1-hexadec-9-enoyl-sn-glycerol 3-phosphate ⇌ 2 H+ + Glycerol-3-phosphate + hexadecenoate in the cytosol. Lysophospholipase L1 (2-acylglycerophosphotidate, n-C16:1) (periplasm) (EC 3.1.1.5), encoded by PNAP_RS09150.
- 2 H+ + Glycerol-3-phosphate + Palmitoyl-ACP → ACP + 1-hexadecanoyl-sn-glycerol 3-phosphate in the cytosol. glycerol-3-phosphate acyltransferase (C16:0) (EC 2.3.1.15), encoded by PNAP_RS15390 and PNAP_RS05375.
- H+ + Palmitoyl-ACP + 1-hexadecanoyl-sn-glycerol 3-phosphate → ACP + 1,2-dihexadecanoyl-sn-glycerol 3-phosphate in the cytosol. 1-hexadecanoyl-sn-glycerol 3-phosphate O-acyltransferase (n-C16:0) (EC 2.3.1.51), encoded by PNAP_RS16700.
- ATP + 1,2-Diacyl-sn-glycerol dihexadecanoyl ⇌ ADP + 1,2-dihexadecanoyl-sn-glycerol 3-phosphate in the cytosol. diacylglycerol kinase (n-C16:0) (EC 2.7.1.107), encoded by PNAP_RS08555.
- CTP + 1,2-dihexadecanoyl-sn-glycerol 3-phosphate ⇌ PPi + H+ + CDP-1,2-dihexadecanoylglycerol in the cytosol. CDP-diacylglycerol synthetase (n-C16:0) (EC 2.7.7.41), encoded by PNAP_RS08825.
- L-Serine + CDP-1,2-dihexadecanoylglycerol → CMP + 2 H+ + phosphatidylserine dihexadecanoyl in the cytosol. Phosphatidylserine syntase (n-C16:0) (EC 2.7.8.8), encoded by PNAP_RS08595 and PNAP_RS03735.
- 2 H+ + phosphatidylserine dihexadecanoyl ⇌ CO2 + phosphatidylethanolamine dihexadecanoyl in the cytosol. Phosphatidylserine decarboxylase (n-C16:0) (EC 4.1.1.65), encoded by PNAP_RS20375.
- H2O + 1-Acyl-sn-glycero-3-phosphoglycerol hexadec-9-enoyl ⇌ H+ + Glycerophosphoglycerol + hexadecenoate in the cytosol. Lysophospholipase L1 (2-acylglycerophosphoglycerol, n-C16:1) (periplasm) (EC 3.1.1.5), encoded by PNAP_RS09150.
- H2O + Glycerophosphoglycerol → H+ + Glycerol-3-phosphate + Glycerol in the cytosol. Glycerophosphodiester phosphodiesterase (Glycerophosphoglycerol) (EC 3.1.4.46), encoded by PNAP_RS10500.
- H2O + 2-Acyl-sn-glycero-3-phosphoglycerol dodecanoyl ⇌ H+ + ddca + Glycerophosphoglycerol in the cytosol. Lysophospholipase L2 (2-acylglycerophosphoglycerol, n-C12:0) (EC 3.1.1.5), encoded by PNAP_RS09150.
- H2O + 1-Acyl-sn-glycero-3-phosphoethanolamine dodecanoyl ⇌ H+ + Glycerophosphoethanolamine + ddca in the cytosol. Lysophospholipase L1 (2-acylglycerophosphoethanolamine, n-C12:0) (periplasm) (EC 3.1.1.5), encoded by PNAP_RS09150.
- H2O + 2-Acyl-sn-glycero-3-phosphoethanolamine octadec-11-enoyl ⇌ H+ + Glycerophosphoethanolamine + octadecenoate in the cytosol. Lysophospholipase L2 (2-acylglycerophosphoethanolamine, n-C18:1) (EC 3.1.1.5), encoded by PNAP_RS09150.
- H2O + 2-Acyl-sn-glycero-3-phosphoethanolamine tetradecanoyl ⇌ H+ + Glycerophosphoethanolamine + Myristic acid in the cytosol. Lysophospholipase L2 (2-acylglycerophosphoethanolamine, n-C14:0) (EC 3.1.1.5), encoded by PNAP_RS09150.
- H2O + 2-Acyl-sn-glycero-3-phosphoethanolamine (n-C18:0) ⇌ H+ + Glycerophosphoethanolamine + ocdca in the cytosol. Lysophospholipase L2 (2-acylglycerophosphoethanolamine, n-C18:0) (EC 3.1.1.5), encoded by PNAP_RS09150.
- H2O + 1-Acyl-sn-glycero-3-phosphoethanolamine tetradecanoyl ⇌ H+ + Glycerophosphoethanolamine + Myristic acid in the cytosol. Lysophospholipase L1 (2-acylglycerophosphoethanolamine, n-C14:0) (periplasm) (EC 3.1.1.5), encoded by PNAP_RS09150.
- H2O + Glycerophosphoethanolamine → H+ + Glycerol-3-phosphate + Aminoethanol in the cytosol. sn-Glycero-3-phosphoethanolamine glycerophosphohydrolase (EC 3.1.4.2, 3.1.4.46), encoded by PNAP_RS10500.
- Aminoethanol → NH3 + Acetaldehyde in the cytosol. ethanolamine ammonia-lyase (acetaldehyde-forming) (EC 4.3.1.7), encoded by PNAP_RS13115 or PNAP_RS13120.
- H2O + 1-Acyl-sn-glycero-3-phosphoethanolamine hexadecanoyl ⇌ H+ + Palmitate + Glycerophosphoethanolamine in the cytosol. Lysophospholipase L1 (2-acylglycerophosphoethanolamine, n-C16:0) (periplasm) (EC 3.1.1.5), encoded by PNAP_RS09150.
- H2O + 1-Acyl-sn-glycero-3-phosphoglycerol hexadecanoyl ⇌ H+ + Palmitate + Glycerophosphoglycerol in the cytosol. Lysophospholipase L1 (2-acylglycerophosphoglycerol, n-C16:0) (periplasm) (EC 3.1.1.5), encoded by PNAP_RS09150.
- H2O + 2-Acyl-sn-glycero-3-phosphoglycerol hexadecanoyl ⇌ H+ + Palmitate + Glycerophosphoglycerol in the cytosol. Lysophospholipase L2 (2-acylglycerophosphoglycerol, n-C16:0) (EC 3.1.1.5), encoded by PNAP_RS09150.
- H2O + 1-Acyl-sn-glycero-3-phosphoglycerol octadecanoyl ⇌ H+ + ocdca + Glycerophosphoglycerol in the cytosol. Lysophospholipase L1 (2-acylglycerophosphoglycerol, n-C18:0) (periplasm) (EC 3.1.1.5), encoded by PNAP_RS09150.
- H2O + 2-Acyl-sn-glycero-3-phosphoglycerol octadecanoyl ⇌ H+ + ocdca + Glycerophosphoglycerol in the cytosol. Lysophospholipase L2 (2-acylglycerophosphoglycerol, n-C18:0) (EC 3.1.1.5), encoded by PNAP_RS09150.
- H2O + 1-Acyl-sn-glycero-3-phosphoglycerol tetradec-7-enoyl ⇌ H+ + Glycerophosphoglycerol + tetradecenoate in the cytosol. Lysophospholipase L1 (2-acylglycerophosphoglycerol, n-C14:1) (periplasm) (EC 3.1.1.5), encoded by PNAP_RS09150.
- H2O + 2-Acyl-sn-glycero-3-phosphoglycerol tetradecanoyl ⇌ H+ + Glycerophosphoglycerol + Myristic acid in the cytosol. Lysophospholipase L2 (2-acylglycerophosphoglycerol, n-C14:0) (EC 3.1.1.5), encoded by PNAP_RS09150.
- H2O + 2-Acyl-sn-glycero-3-phosphoglycerol octadec-11-enoyl ⇌ H+ + Glycerophosphoglycerol + octadecenoate in the cytosol. Lysophospholipase L2 (2-acylglycerophosphoglycerol, n-C18:1) (EC 3.1.1.5), encoded by PNAP_RS09150.
- H2O + 1-Acyl-sn-glycero-3-phosphoglycerol dodecanoyl ⇌ H+ + ddca + Glycerophosphoglycerol in the cytosol. Lysophospholipase L1 (2-acylglycerophosphoglycerol, n-C12:0) (periplasm) (EC 3.1.1.5), encoded by PNAP_RS09150.
- H2O + 1-Acyl-sn-glycero-3-phosphoglycerol tetradecanoyl ⇌ H+ + Glycerophosphoglycerol + Myristic acid in the cytosol. Lysophospholipase L1 (2-acylglycerophosphoglycerol, n-C14:0) (periplasm) (EC 3.1.1.5), encoded by PNAP_RS09150.
- H2O + 1-Acyl-sn-glycero-3-phosphoglycerol octadec-11-enoyl ⇌ H+ + Glycerophosphoglycerol + octadecenoate in the cytosol. Lysophospholipase L1 (2-acylglycerophosphoglycerol, n-C18:1) (periplasm) (EC 3.1.1.5), encoded by PNAP_RS09150.
- H2O + 2-Acyl-sn-glycero-3-phosphoglycerol hexadec-9-enoyl ⇌ H+ + Glycerophosphoglycerol + hexadecenoate in the cytosol. Lysophospholipase L2 (2-acylglycerophosphoglycerol, n-C16:1) (EC 3.1.1.5), encoded by PNAP_RS09150.
- H2O + 2-Acyl-sn-glycero-3-phosphoethanolamine hexadec-9-enoyl ⇌ H+ + Glycerophosphoethanolamine + hexadecenoate in the cytosol. Lysophospholipase L2 (2-acylglycerophosphoethanolamine, n-C16:1) (EC 3.1.1.5), encoded by PNAP_RS09150.
- H2O + 1-Acyl-sn-glycero-3-phosphoethanolamine tetradec-7-enoyl ⇌ H+ + Glycerophosphoethanolamine + tetradecenoate in the cytosol. Lysophospholipase L1 (2-acylglycerophosphoethanolamine, n-C14:1) (periplasm) (EC 3.1.1.5), encoded by PNAP_RS09150.
- H+ + Tetradecenoyl-ACP + 1-tetradec-7-enoyl-sn-glycerol 3-phosphate → ACP + 1,2-ditetradec-7-enoyl-sn-glycerol 3-phosphate in the cytosol. 1-tetradec-7-enoyl-sn-glycerol 3-phosphate O-acyltransferase (n-C14:1) (EC 2.3.1.51), encoded by PNAP_RS16700.
- ATP + 1,2-Diacyl-sn-glycerol ditetradec-7-enoyl ⇌ ADP + 1,2-ditetradec-7-enoyl-sn-glycerol 3-phosphate in the cytosol. diacylglycerol kinase (n-C14:1) (EC 2.7.1.107), encoded by PNAP_RS08555.
- CTP + 1,2-ditetradec-7-enoyl-sn-glycerol 3-phosphate ⇌ PPi + H+ + CDP-1,2-ditetradec-7-enoylglycerol in the cytosol. CDP-diacylglycerol synthetase (n-C14:1) (EC 2.7.7.41), encoded by PNAP_RS08825.
- L-Serine + CDP-1,2-ditetradec-7-enoylglycerol → CMP + 2 H+ + phosphatidylserine ditetradec-7-enoyl in the cytosol. Phosphatidylserine syntase (n-C14:1) (EC 2.7.8.8), encoded by PNAP_RS08595 and PNAP_RS03735.
- 2 H+ + phosphatidylserine ditetradec-7-enoyl ⇌ CO2 + phosphatidylethanolamine ditetradec-7-enoyl in the cytosol. Phosphatidylserine decarboxylase (n-C14:1) (EC 4.1.1.65), encoded by PNAP_RS20375.
- 2 H+ + Octadecanoyl-ACP + 1-octadecanoyl-sn-glycerol 3-phosphate → ACP + 1,2-dioctadecanoyl-sn-glycerol 3-phosphate in the cytosol. 1-octadecanoyl-sn-glycerol 3-phosphate O-acyltransferase (n-C18:0) (EC 2.3.1.51), encoded by PNAP_RS16700.
- CTP + 1,2-dioctadecanoyl-sn-glycerol 3-phosphate ⇌ PPi + H+ + CDP-1,2-dioctadecanoylglycerol in the cytosol. CDP-diacylglycerol synthetase (n-C18:0) (EC 2.7.7.41), encoded by PNAP_RS08825.
- L-Serine + CDP-1,2-dioctadecanoylglycerol → CMP + 2 H+ + phosphatidylserine dioctadecanoyl in the cytosol. Phosphatidylserine syntase (n-C18:0) (EC 2.7.8.8), encoded by PNAP_RS08595 and PNAP_RS03735.
- 2 H+ + phosphatidylserine dioctadecanoyl ⇌ CO2 + phosphatidylethanolamine dioctadecanoyl in the cytosol. Phosphatidylserine decarboxylase (n-C18:0) (EC 4.1.1.65), encoded by PNAP_RS20375.
- ATP + 1,2-Diacyl-sn-glycerol dioctadecanoyl ⇌ ADP + 1,2-dioctadecanoyl-sn-glycerol 3-phosphate in the cytosol. diacylglycerol kinase (n-C18:0) (EC 2.7.1.107), encoded by PNAP_RS08555.
- H2O + Glycerophosphocholine → H+ + Glycerol-3-phosphate + Choline in the cytosol. sn-Glycero-3-phosphocholine glycerophosphohydrolase (EC 3.1.4.2, 3.1.4.46), encoded by PNAP_RS10500.
- H2O + 2-Acyl-sn-glycero-3-phosphoglycerol tetradec-7-enoyl → H+ + Glycerophosphoglycerol + tetradecenoate in the cytosol. Lysophospholipase L2 (2-acylglycerophosphoglycerol, n-C14:1) (EC 3.1.1.5), encoded by PNAP_RS09150.
- H2O + 2-Acyl-sn-glycero-3-phosphoethanolamine tetradec-7-enoyl → H+ + Glycerophosphoethanolamine + tetradecenoate in the cytosol. Lysophospholipase L2 (2-acylglycerophosphoethanolamine, n-C14:1) (EC 3.1.1.5), encoded by PNAP_RS09150.
- H2O + H+ + L-2-Lysophosphatidylethanolamine → Glycerophosphoethanolamine + ocdca in the cytosol. Lysophospholipase L1 (2-acylglycerophosphoethanolamine, n-C18:0) (periplasm) (EC 3.1.1.5), encoded by PNAP_RS09150.
- H2O + 2-tetradec-7-enoyl-sn-glycerol 3-phosphate → 2 H+ + Glycerol-3-phosphate + tetradecenoate in the cytosol. Lysophospholipase L2 (2-acylglycerophosphotidate, n-C14:1) (EC 3.1.1.5), encoded by PNAP_RS09150.